modelKMX_Insulin (edkerk/pcSecYeastSpecies): Transport (part 33 of 103)
Organism: an organism or community that the file does not name
21468 reactions and 269 genes.
The model file names no subsystems; reactions are grouped by the subsystem or pathway that their identifiers have in BiGG, VMH, KEGG or MetaCyc, so a group may be only a fragment of its pathway.

reaction | equation | compartment | EC | gene rule | PMID
KLMA 80122 GPI G6 OG M1 M9 GPImisfoldII | H2O[endoplasmic reticulum] + KLMA_80122_GPI_G6_OG_M1_M9_misf_G3 [endoplasmic reticulum] → 6-O-2-O-alpha-D-mannosyl-(1-2)-{alpha-D-mannosyl-2-O-((2-aminoethyl)phosphoryl)-(1-2)-alpha-D-mannosyl-(1-6)-2-O-((2-aminoethyl)phosphoryl)-alpha-D-mannosyl-(1-4)-alpha-D-glucosaminyl}-O-inositol-P-ceramide C (C26) [endoplasmic reticulum] + KLMA_80122_GPI_G6_OG_M1_M9_misf_G4 [endoplasmic reticulum] | several | - | - | -
KLMA 80122 GPI G6 OG M1 M9 cycle accumulation sec acc kar2p complex | 100 H2O[endoplasmic reticulum] + 100 ATP [endoplasmic reticulum] + KLMA_80122_GPI_G6_OG_M1_M9_misf2 [endoplasmic reticulum] → 100 H+[endoplasmic reticulum] + 100 phosphate [endoplasmic reticulum] + 100 ADP [endoplasmic reticulum] + KLMA_80122_GPI_G6_OG_M1_M9_misfolding_acc [endoplasmic reticulum] | several | - | - | -
KLMA_80123_ERNG_FLI_NG_Cwh41p_complex ER Glycan trimming I | H2O[endoplasmic reticulum] + KLMA_80123_G3M9 [endoplasmic reticulum] → D-glucose[endoplasmic reticulum] + KLMA_80123_G2M9 [endoplasmic reticulum] | several | - | - | -
KLMA_80123_ERNG_FLII_NG_Rot2p_complex ER Glycan trimming II | H2O[endoplasmic reticulum] + KLMA_80123_G2M9 [endoplasmic reticulum] → D-glucose[endoplasmic reticulum] + KLMA_80123_G1M9 [endoplasmic reticulum] | several | - | - | -
KLMA_80123_ERNG_FLIII_NG_Rot2p_complex ER Glycan trimming III | H2O[endoplasmic reticulum] + KLMA_80123_G1M9 [endoplasmic reticulum] → D-glucose[endoplasmic reticulum] + KLMA_80123_M9 [endoplasmic reticulum] | several | - | - | -
KLMA_80123_ERNG_FLIV_NG_Mns1p_complex ER demanosylation I | H2O[endoplasmic reticulum] + KLMA_80123_M9 [endoplasmic reticulum] → D-mannose [endoplasmic reticulum] + KLMA_80123_M8 [endoplasmic reticulum] | several | - | - | -
KLMA_80123_M8_COPII_TransM_ERGL1B_sec_Sec12p_Sar1p_Sec23p_Sec24p_Bet1p_Bos1p_complex Pre budding complex forming for soluble proteins | H2O[endoplasmic reticulum] + GTP [endoplasmic reticulum] + KLMA_80123_M8 [endoplasmic reticulum] → H+[endoplasmic reticulum] + GDP [endoplasmic reticulum] + phosphate [endoplasmic reticulum] + KLMA_80123_M8_COP_coated [endoplasmic reticulum] | several | - | - | -
KLMA_80123_M8_COPII_common_ERGLA_Sec12p_Sar1p_Sec23p_Sec24p_Erv29p COPII formation | KLMA_80123_M8_COP_coated [endoplasmic reticulum] → KLMA 80123 M8 COP coated [cytoplasm] | several | - | - | -
KLMA_80123_M8_COPII_common_ERGLA_Ypt1p_Uso1p_bug1p_Bet3p_Bet5p_Trs20p_Trs23p_Trs31p_Trs33p COPII fusion | H2O [cytoplasm] + GTP [cytoplasm] + KLMA 80123 M8 COP coated [cytoplasm] → H+ [cytoplasm] + phosphate [cytoplasm] + GDP [cytoplasm] + KLMA 80123 M8[Golgi] [Golgi] | several | - | - | -
KLMA 80123 M9 ERAD misfold sec Kar2p complex | 10 H2O[endoplasmic reticulum] + 10 ATP [endoplasmic reticulum] + KLMA_80123_M9 [endoplasmic reticulum] → 10 H+[endoplasmic reticulum] + 10 phosphate [endoplasmic reticulum] + 10 ADP [endoplasmic reticulum] + KLMA_80123_M9_misf [endoplasmic reticulum] | several | - | - | -
KLMA_80123_M9_ER demanosylation_s_ERAD3A_sec_Mns1p_complex | H2O[endoplasmic reticulum] + KLMA_80123_M9_misf_G1 [endoplasmic reticulum] → D-mannose [endoplasmic reticulum] + KLMA_80123_M9_misf_G2 [endoplasmic reticulum] | several | - | - | -
KLMA_80123_M9_ERNG_FL_NG_Htm1p_Pdi1P complex ER demanosylation | H2O[endoplasmic reticulum] + KLMA_80123_M9_misf_G2 [endoplasmic reticulum] → D-mannose [endoplasmic reticulum] + KLMA_80123_M9_misf_G3 [endoplasmic reticulum] | several | - | - | -
KLMA 80123 M9 cycle accumulation sec acc kar2p complex | 100 H2O[endoplasmic reticulum] + 100 ATP [endoplasmic reticulum] + KLMA_80123_M9_misf2 [endoplasmic reticulum] → 100 H+[endoplasmic reticulum] + 100 phosphate [endoplasmic reticulum] + 100 ADP [endoplasmic reticulum] + KLMA_80123_M9_misfolding_acc [endoplasmic reticulum] | several | - | - | -
KLMA_80151_ERNG_FLI_NG_Cwh41p_complex ER Glycan trimming I | 3 H2O[endoplasmic reticulum] + KLMA_80151_G3M9 [endoplasmic reticulum] → 3 D-glucose[endoplasmic reticulum] + KLMA_80151_G2M9 [endoplasmic reticulum] | several | - | - | -
KLMA_80151_ERNG_FLII_NG_Rot2p_complex ER Glycan trimming II | 3 H2O[endoplasmic reticulum] + KLMA_80151_G2M9 [endoplasmic reticulum] → 3 D-glucose[endoplasmic reticulum] + KLMA_80151_G1M9 [endoplasmic reticulum] | several | - | - | -
KLMA_80151_ERNG_FLIII_NG_Rot2p_complex ER Glycan trimming III | 3 H2O[endoplasmic reticulum] + KLMA_80151_G1M9 [endoplasmic reticulum] → 3 D-glucose[endoplasmic reticulum] + KLMA_80151_M9 [endoplasmic reticulum] | several | - | - | -
KLMA_80151_ERNG_FLIV_NG_Mns1p_complex ER demanosylation I | 3 H2O[endoplasmic reticulum] + KLMA_80151_M9 [endoplasmic reticulum] → 3 D-mannose [endoplasmic reticulum] + KLMA_80151_M8 [endoplasmic reticulum] | several | - | - | -
KLMA_80151_M8_s_COPII_normal_ERGL1A_sec_Sec12p_Sar1p_Sec23p_Sec24p_Erv29p_Bet1p_Bos1p_complex Pre budding complex forming for soluble proteins | H2O[endoplasmic reticulum] + GTP [endoplasmic reticulum] + KLMA_80151_M8 [endoplasmic reticulum] → H+[endoplasmic reticulum] + GDP [endoplasmic reticulum] + phosphate [endoplasmic reticulum] + KLMA_80151_M8_COP_coated [endoplasmic reticulum] | several | - | - | -
KLMA_80151_M8_COPII_common_ERGLA_Sec12p_Sar1p_Sec23p_Sec24p_Erv29p COPII formation | KLMA_80151_M8_COP_coated [endoplasmic reticulum] → KLMA 80151 M8 COP coated [cytoplasm] | several | - | - | -
KLMA_80151_M8_COPII_common_ERGLA_Ypt1p_Uso1p_bug1p_Bet3p_Bet5p_Trs20p_Trs23p_Trs31p_Trs33p COPII fusion | H2O [cytoplasm] + GTP [cytoplasm] + KLMA 80151 M8 COP coated [cytoplasm] → H+ [cytoplasm] + phosphate [cytoplasm] + GDP [cytoplasm] + KLMA 80151 M8[Golgi] [Golgi] | several | - | - | -
KLMA 80151 M9 ERAD misfold sec Kar2p complex | 14 H2O[endoplasmic reticulum] + 14 ATP [endoplasmic reticulum] + KLMA_80151_M9 [endoplasmic reticulum] → 14 H+[endoplasmic reticulum] + 14 phosphate [endoplasmic reticulum] + 14 ADP [endoplasmic reticulum] + KLMA_80151_M9_misf [endoplasmic reticulum] | several | - | - | -
KLMA_70218_GPI_the luminal part of the protein is attached to a GPI anchor via a phosphoethanolaminethe luminal part of the protein is attached to a GPI anchor via a phosphoethanolamine_GPIR_complex | 6-O-2-O-((2-aminoethyl)phosphoryl)-alpha-D-mannosyl-(1-2)-{alpha-D-mannosyl-2-O-((2-aminoethyl)phosphoryl)-(1-2)-alpha-D-mannosyl-(1-6)-2-O-((2-aminoethyl)phosphoryl)-alpha-D-mannosyl-(1-4)-alpha-D-glucosaminyl}-O-acyl-1-phosphatidyl-1D-myo-inositol [endoplasmic reticulum] + KLMA_70218 [endoplasmic reticulum] → H2O[endoplasmic reticulum] + KLMA_70218_GPI_G1 [endoplasmic reticulum] | several | - | - | -
KLMA_70218_GPI_removes the acyl chain from the inositol_Bst1p | KLMA_70218_GPI_G1 [endoplasmic reticulum] → palmitate [endoplasmic reticulum membrane] + KLMA_70218_GPI_G2 [endoplasmic reticulum] | several | - | - | -
KLMA_80151_M9_ER demanosylation_s_ERAD3A_sec_Mns1p_complex | 3 H2O[endoplasmic reticulum] + KLMA_80151_M9_misf_G1 [endoplasmic reticulum] → 3 D-mannose [endoplasmic reticulum] + KLMA_80151_M9_misf_G2 [endoplasmic reticulum] | several | - | - | -
KLMA_80151_M9_ERNG_FL_NG_Htm1p_Pdi1P complex ER demanosylation | 3 H2O[endoplasmic reticulum] + KLMA_80151_M9_misf_G2 [endoplasmic reticulum] → 3 D-mannose [endoplasmic reticulum] + KLMA_80151_M9_misf_G3 [endoplasmic reticulum] | several | - | - | -
KLMA 80151 M9 cycle accumulation sec acc kar2p complex | 140 H2O[endoplasmic reticulum] + 140 ATP [endoplasmic reticulum] + KLMA_80151_M9_misf2 [endoplasmic reticulum] → 140 H+[endoplasmic reticulum] + 140 phosphate [endoplasmic reticulum] + 140 ADP [endoplasmic reticulum] + KLMA_80151_M9_misfolding_acc [endoplasmic reticulum] | several | - | - | -
KLMA 80174 ERAD misfold sec Kar2p complex | 14 H2O[endoplasmic reticulum] + 14 ATP [endoplasmic reticulum] + KLMA_80174 [endoplasmic reticulum] → 14 H+[endoplasmic reticulum] + 14 phosphate [endoplasmic reticulum] + 14 ADP [endoplasmic reticulum] + KLMA_80174_misf [endoplasmic reticulum] | several | - | - | -
KLMA 80174 cycle accumulation sec acc kar2p complex | 140 H2O[endoplasmic reticulum] + 140 ATP [endoplasmic reticulum] + KLMA_80174_misf2 [endoplasmic reticulum] → 140 H+[endoplasmic reticulum] + 140 phosphate [endoplasmic reticulum] + 140 ADP [endoplasmic reticulum] + KLMA_80174_misfolding_acc [endoplasmic reticulum] | several | - | - | -
KLMA_80174_COPII_TransM_ERGL1B_sec_Sec12p_Sar1p_Sec23p_Sec24p_Bet1p_Bos1p_complex Pre budding complex forming for soluble proteins | H2O[endoplasmic reticulum] + GTP [endoplasmic reticulum] + KLMA_80174 [endoplasmic reticulum] → H+[endoplasmic reticulum] + GDP [endoplasmic reticulum] + phosphate [endoplasmic reticulum] + KLMA_80174_COP_coated [endoplasmic reticulum] | several | - | - | -
KLMA_80174_COPII_common_ERGLA_Sec12p_Sar1p_Sec23p_Sec24p_Erv29p COPII formation | KLMA_80174_COP_coated [endoplasmic reticulum] → KLMA 80174 COP coated [cytoplasm] | several | - | - | -
KLMA_80174_COPII_common_ERGLA_Ypt1p_Uso1p_bug1p_Bet3p_Bet5p_Trs20p_Trs23p_Trs31p_Trs33p COPII fusion | H2O [cytoplasm] + GTP [cytoplasm] + KLMA 80174 COP coated [cytoplasm] → H+ [cytoplasm] + phosphate [cytoplasm] + GDP [cytoplasm] + KLMA_80174[Golgi] [Golgi] | several | - | - | -
KLMA 80179 ERAD misfold sec Kar2p complex | 13 H2O[endoplasmic reticulum] + 13 ATP [endoplasmic reticulum] + KLMA_80179 [endoplasmic reticulum] → 13 H+[endoplasmic reticulum] + 13 phosphate [endoplasmic reticulum] + 13 ADP [endoplasmic reticulum] + KLMA_80179_misf [endoplasmic reticulum] | several | - | - | -
KLMA 80179 cycle accumulation sec acc kar2p complex | 130 H2O[endoplasmic reticulum] + 130 ATP [endoplasmic reticulum] + KLMA_80179_misf2 [endoplasmic reticulum] → 130 H+[endoplasmic reticulum] + 130 phosphate [endoplasmic reticulum] + 130 ADP [endoplasmic reticulum] + KLMA_80179_misfolding_acc [endoplasmic reticulum] | several | - | - | -
KLMA_80179_COPII_TransM_ERGL1B_sec_Sec12p_Sar1p_Sec23p_Sec24p_Bet1p_Bos1p_complex Pre budding complex forming for soluble proteins | H2O[endoplasmic reticulum] + GTP [endoplasmic reticulum] + KLMA_80179 [endoplasmic reticulum] → H+[endoplasmic reticulum] + GDP [endoplasmic reticulum] + phosphate [endoplasmic reticulum] + KLMA_80179_COP_coated [endoplasmic reticulum] | several | - | - | -
KLMA_80179_COPII_common_ERGLA_Sec12p_Sar1p_Sec23p_Sec24p_Erv29p COPII formation | KLMA_80179_COP_coated [endoplasmic reticulum] → KLMA 80179 COP coated [cytoplasm] | several | - | - | -
KLMA_80179_COPII_common_ERGLA_Ypt1p_Uso1p_bug1p_Bet3p_Bet5p_Trs20p_Trs23p_Trs31p_Trs33p COPII fusion | H2O [cytoplasm] + GTP [cytoplasm] + KLMA 80179 COP coated [cytoplasm] → H+ [cytoplasm] + phosphate [cytoplasm] + GDP [cytoplasm] + KLMA_80179[Golgi] [Golgi] | several | - | - | -
KLMA 80185 ERAD misfold sec Kar2p complex | 8 H2O[endoplasmic reticulum] + 8 ATP [endoplasmic reticulum] + KLMA_80185 [endoplasmic reticulum] → 8 H+[endoplasmic reticulum] + 8 phosphate [endoplasmic reticulum] + 8 ADP [endoplasmic reticulum] + KLMA_80185_misf [endoplasmic reticulum] | several | - | - | -
KLMA 80185 cycle accumulation sec acc kar2p complex | 80 H2O[endoplasmic reticulum] + 80 ATP [endoplasmic reticulum] + KLMA_80185_misf2 [endoplasmic reticulum] → 80 H+[endoplasmic reticulum] + 80 phosphate [endoplasmic reticulum] + 80 ADP [endoplasmic reticulum] + KLMA_80185_misfolding_acc [endoplasmic reticulum] | several | - | - | -
KLMA_80185_s_COPII_normal_ERGL1A_sec_Sec12p_Sar1p_Sec23p_Sec24p_Erv29p_Bet1p_Bos1p_complex Pre budding complex forming for soluble proteins | H2O[endoplasmic reticulum] + GTP [endoplasmic reticulum] + KLMA_80185 [endoplasmic reticulum] → H+[endoplasmic reticulum] + GDP [endoplasmic reticulum] + phosphate [endoplasmic reticulum] + KLMA_80185_COP_coated [endoplasmic reticulum] | several | - | - | -
KLMA_80185_COPII_common_ERGLA_Sec12p_Sar1p_Sec23p_Sec24p_Erv29p COPII formation | KLMA_80185_COP_coated [endoplasmic reticulum] → KLMA 80185 COP coated [cytoplasm] | several | - | - | -
KLMA_80185_COPII_common_ERGLA_Ypt1p_Uso1p_bug1p_Bet3p_Bet5p_Trs20p_Trs23p_Trs31p_Trs33p COPII fusion | H2O [cytoplasm] + GTP [cytoplasm] + KLMA 80185 COP coated [cytoplasm] → H+ [cytoplasm] + phosphate [cytoplasm] + GDP [cytoplasm] + KLMA_80185[Golgi] [Golgi] | several | - | - | -
KLMA_80197_ERNG_FLI_NG_Cwh41p_complex ER Glycan trimming I | 9 H2O[endoplasmic reticulum] + KLMA_80197_G3M9 [endoplasmic reticulum] → 9 D-glucose[endoplasmic reticulum] + KLMA_80197_G2M9 [endoplasmic reticulum] | several | - | - | -
KLMA_80197_ERNG_FLII_NG_Rot2p_complex ER Glycan trimming II | 9 H2O[endoplasmic reticulum] + KLMA_80197_G2M9 [endoplasmic reticulum] → 9 D-glucose[endoplasmic reticulum] + KLMA_80197_G1M9 [endoplasmic reticulum] | several | - | - | -
KLMA_80197_ERNG_FLIII_NG_Rot2p_complex ER Glycan trimming III | 9 H2O[endoplasmic reticulum] + KLMA_80197_G1M9 [endoplasmic reticulum] → 9 D-glucose[endoplasmic reticulum] + KLMA_80197_M9 [endoplasmic reticulum] | several | - | - | -
KLMA_80197_ERNG_FLIV_NG_Mns1p_complex ER demanosylation I | 9 H2O[endoplasmic reticulum] + KLMA_80197_M9 [endoplasmic reticulum] → 9 D-mannose [endoplasmic reticulum] + KLMA_80197_M8 [endoplasmic reticulum] | several | - | - | -
KLMA_80197_M8_COPII_TransM_ERGL1B_sec_Sec12p_Sar1p_Sec23p_Sec24p_Bet1p_Bos1p_complex Pre budding complex forming for soluble proteins | H2O[endoplasmic reticulum] + GTP [endoplasmic reticulum] + KLMA_80197_M8 [endoplasmic reticulum] → H+[endoplasmic reticulum] + GDP [endoplasmic reticulum] + phosphate [endoplasmic reticulum] + KLMA_80197_M8_COP_coated [endoplasmic reticulum] | several | - | - | -
KLMA_80197_M8_COPII_common_ERGLA_Sec12p_Sar1p_Sec23p_Sec24p_Erv29p COPII formation | KLMA_80197_M8_COP_coated [endoplasmic reticulum] → KLMA 80197 M8 COP coated [cytoplasm] | several | - | - | -
KLMA_80197_M8_COPII_common_ERGLA_Ypt1p_Uso1p_bug1p_Bet3p_Bet5p_Trs20p_Trs23p_Trs31p_Trs33p COPII fusion | H2O [cytoplasm] + GTP [cytoplasm] + KLMA 80197 M8 COP coated [cytoplasm] → H+ [cytoplasm] + phosphate [cytoplasm] + GDP [cytoplasm] + KLMA 80197 M8[Golgi] [Golgi] | several | - | - | -
KLMA 80197 M9 ERAD misfold sec Kar2p complex | 44 H2O[endoplasmic reticulum] + 44 ATP [endoplasmic reticulum] + KLMA_80197_M9 [endoplasmic reticulum] → 44 H+[endoplasmic reticulum] + 44 phosphate [endoplasmic reticulum] + 44 ADP [endoplasmic reticulum] + KLMA_80197_M9_misf [endoplasmic reticulum] | several | - | - | -
KLMA_80197_M9_ER demanosylation_s_ERAD3A_sec_Mns1p_complex | 9 H2O[endoplasmic reticulum] + KLMA_80197_M9_misf_G1 [endoplasmic reticulum] → 9 D-mannose [endoplasmic reticulum] + KLMA_80197_M9_misf_G2 [endoplasmic reticulum] | several | - | - | -
KLMA_80197_M9_ERNG_FL_NG_Htm1p_Pdi1P complex ER demanosylation | 9 H2O[endoplasmic reticulum] + KLMA_80197_M9_misf_G2 [endoplasmic reticulum] → 9 D-mannose [endoplasmic reticulum] + KLMA_80197_M9_misf_G3 [endoplasmic reticulum] | several | - | - | -
KLMA 80197 M9 cycle accumulation sec acc kar2p complex | 440 H2O[endoplasmic reticulum] + 440 ATP [endoplasmic reticulum] + KLMA_80197_M9_misf2 [endoplasmic reticulum] → 440 H+[endoplasmic reticulum] + 440 phosphate [endoplasmic reticulum] + 440 ADP [endoplasmic reticulum] + KLMA_80197_M9_misfolding_acc [endoplasmic reticulum] | several | - | - | -
KLMA 80204 ERAD misfold sec Kar2p complex | 9 H2O[endoplasmic reticulum] + 9 ATP [endoplasmic reticulum] + KLMA_80204 [endoplasmic reticulum] → 9 H+[endoplasmic reticulum] + 9 phosphate [endoplasmic reticulum] + 9 ADP [endoplasmic reticulum] + KLMA_80204_misf [endoplasmic reticulum] | several | - | - | -
KLMA 80204 cycle accumulation sec acc kar2p complex | 90 H2O[endoplasmic reticulum] + 90 ATP [endoplasmic reticulum] + KLMA_80204_misf2 [endoplasmic reticulum] → 90 H+[endoplasmic reticulum] + 90 phosphate [endoplasmic reticulum] + 90 ADP [endoplasmic reticulum] + KLMA_80204_misfolding_acc [endoplasmic reticulum] | several | - | - | -
KLMA_80204_COPII_TransM_ERGL1B_sec_Sec12p_Sar1p_Sec23p_Sec24p_Bet1p_Bos1p_complex Pre budding complex forming for soluble proteins | H2O[endoplasmic reticulum] + GTP [endoplasmic reticulum] + KLMA_80204 [endoplasmic reticulum] → H+[endoplasmic reticulum] + GDP [endoplasmic reticulum] + phosphate [endoplasmic reticulum] + KLMA_80204_COP_coated [endoplasmic reticulum] | several | - | - | -
KLMA_80204_COPII_common_ERGLA_Sec12p_Sar1p_Sec23p_Sec24p_Erv29p COPII formation | KLMA_80204_COP_coated [endoplasmic reticulum] → KLMA 80204 COP coated [cytoplasm] | several | - | - | -
KLMA_80204_COPII_common_ERGLA_Ypt1p_Uso1p_bug1p_Bet3p_Bet5p_Trs20p_Trs23p_Trs31p_Trs33p COPII fusion | H2O [cytoplasm] + GTP [cytoplasm] + KLMA 80204 COP coated [cytoplasm] → H+ [cytoplasm] + phosphate [cytoplasm] + GDP [cytoplasm] + KLMA_80204[Golgi] [Golgi] | several | - | - | -
KLMA 80208 ERAD misfold sec Kar2p complex | 14 H2O[endoplasmic reticulum] + 14 ATP [endoplasmic reticulum] + KLMA_80208 [endoplasmic reticulum] → 14 H+[endoplasmic reticulum] + 14 phosphate [endoplasmic reticulum] + 14 ADP [endoplasmic reticulum] + KLMA_80208_misf [endoplasmic reticulum] | several | - | - | -
KLMA 80208 cycle accumulation sec acc kar2p complex | 140 H2O[endoplasmic reticulum] + 140 ATP [endoplasmic reticulum] + KLMA_80208_misf2 [endoplasmic reticulum] → 140 H+[endoplasmic reticulum] + 140 phosphate [endoplasmic reticulum] + 140 ADP [endoplasmic reticulum] + KLMA_80208_misfolding_acc [endoplasmic reticulum] | several | - | - | -
KLMA_80208_s_COPII_normal_ERGL1A_sec_Sec12p_Sar1p_Sec23p_Sec24p_Erv29p_Bet1p_Bos1p_complex Pre budding complex forming for soluble proteins | H2O[endoplasmic reticulum] + GTP [endoplasmic reticulum] + KLMA_80208 [endoplasmic reticulum] → H+[endoplasmic reticulum] + GDP [endoplasmic reticulum] + phosphate [endoplasmic reticulum] + KLMA_80208_COP_coated [endoplasmic reticulum] | several | - | - | -
KLMA_80208_COPII_common_ERGLA_Sec12p_Sar1p_Sec23p_Sec24p_Erv29p COPII formation | KLMA_80208_COP_coated [endoplasmic reticulum] → KLMA 80208 COP coated [cytoplasm] | several | - | - | -
KLMA_80208_COPII_common_ERGLA_Ypt1p_Uso1p_bug1p_Bet3p_Bet5p_Trs20p_Trs23p_Trs31p_Trs33p COPII fusion | H2O [cytoplasm] + GTP [cytoplasm] + KLMA 80208 COP coated [cytoplasm] → H+ [cytoplasm] + phosphate [cytoplasm] + GDP [cytoplasm] + KLMA_80208[Golgi] [Golgi] | several | - | - | -
KLMA 80225 OG M1 ERAD misfold sec Kar2p complex | 14 H2O[endoplasmic reticulum] + 14 ATP [endoplasmic reticulum] + KLMA_80225_OG_M1 [endoplasmic reticulum] → 14 H+[endoplasmic reticulum] + 14 phosphate [endoplasmic reticulum] + 14 ADP [endoplasmic reticulum] + KLMA_80225_OG_M1_misf [endoplasmic reticulum] | several | - | - | -
KLMA 80225 OG M1 cycle accumulation sec acc kar2p complex | 140 H2O[endoplasmic reticulum] + 140 ATP [endoplasmic reticulum] + KLMA_80225_OG_M1_misf2 [endoplasmic reticulum] → 140 H+[endoplasmic reticulum] + 140 phosphate [endoplasmic reticulum] + 140 ADP [endoplasmic reticulum] + KLMA_80225_OG_M1_misfolding_acc [endoplasmic reticulum] | several | - | - | -
KLMA_80225_OG_M1_s_COPII_normal_ERGL1A_sec_Sec12p_Sar1p_Sec23p_Sec24p_Erv29p_Bet1p_Bos1p_complex Pre budding complex forming for soluble proteins | H2O[endoplasmic reticulum] + GTP [endoplasmic reticulum] + KLMA_80225_OG_M1 [endoplasmic reticulum] → H+[endoplasmic reticulum] + GDP [endoplasmic reticulum] + phosphate [endoplasmic reticulum] + KLMA_80225_OG_M1_COP_coated [endoplasmic reticulum] | several | - | - | -
KLMA_80225_OG_M1_COPII_common_ERGLA_Sec12p_Sar1p_Sec23p_Sec24p_Erv29p COPII formation | KLMA_80225_OG_M1_COP_coated [endoplasmic reticulum] → KLMA 80225 OG M1 COP coated [cytoplasm] | several | - | - | -
KLMA_80225_OG_M1_COPII_common_ERGLA_Ypt1p_Uso1p_bug1p_Bet3p_Bet5p_Trs20p_Trs23p_Trs31p_Trs33p COPII fusion | H2O [cytoplasm] + GTP [cytoplasm] + KLMA 80225 OG M1 COP coated [cytoplasm] → H+ [cytoplasm] + phosphate [cytoplasm] + GDP [cytoplasm] + KLMA 80225 OG M1[Golgi] [Golgi] | several | - | - | -
KLMA_80229_ERNG_FLI_NG_Cwh41p_complex ER Glycan trimming I | H2O[endoplasmic reticulum] + KLMA_80229_G3M9 [endoplasmic reticulum] → D-glucose[endoplasmic reticulum] + KLMA_80229_G2M9 [endoplasmic reticulum] | several | - | - | -
KLMA_80229_ERNG_FLII_NG_Rot2p_complex ER Glycan trimming II | H2O[endoplasmic reticulum] + KLMA_80229_G2M9 [endoplasmic reticulum] → D-glucose[endoplasmic reticulum] + KLMA_80229_G1M9 [endoplasmic reticulum] | several | - | - | -
KLMA_80229_ERNG_FLIII_NG_Rot2p_complex ER Glycan trimming III | H2O[endoplasmic reticulum] + KLMA_80229_G1M9 [endoplasmic reticulum] → D-glucose[endoplasmic reticulum] + KLMA_80229_M9 [endoplasmic reticulum] | several | - | - | -
KLMA_80229_ERNG_FLIV_NG_Mns1p_complex ER demanosylation I | H2O[endoplasmic reticulum] + KLMA_80229_M9 [endoplasmic reticulum] → D-mannose [endoplasmic reticulum] + KLMA_80229_M8 [endoplasmic reticulum] | several | - | - | -
KLMA_80229_M8_COPII_TransM_ERGL1B_sec_Sec12p_Sar1p_Sec23p_Sec24p_Bet1p_Bos1p_complex Pre budding complex forming for soluble proteins | H2O[endoplasmic reticulum] + GTP [endoplasmic reticulum] + KLMA_80229_M8 [endoplasmic reticulum] → H+[endoplasmic reticulum] + GDP [endoplasmic reticulum] + phosphate [endoplasmic reticulum] + KLMA_80229_M8_COP_coated [endoplasmic reticulum] | several | - | - | -
KLMA_80229_M8_COPII_common_ERGLA_Sec12p_Sar1p_Sec23p_Sec24p_Erv29p COPII formation | KLMA_80229_M8_COP_coated [endoplasmic reticulum] → KLMA 80229 M8 COP coated [cytoplasm] | several | - | - | -
KLMA_80229_M8_COPII_common_ERGLA_Ypt1p_Uso1p_bug1p_Bet3p_Bet5p_Trs20p_Trs23p_Trs31p_Trs33p COPII fusion | H2O [cytoplasm] + GTP [cytoplasm] + KLMA 80229 M8 COP coated [cytoplasm] → H+ [cytoplasm] + phosphate [cytoplasm] + GDP [cytoplasm] + KLMA 80229 M8[Golgi] [Golgi] | several | - | - | -
KLMA 80229 M9 ERAD misfold sec Kar2p complex | 3 H2O[endoplasmic reticulum] + 3 ATP [endoplasmic reticulum] + KLMA_80229_M9 [endoplasmic reticulum] → 3 H+[endoplasmic reticulum] + 3 phosphate [endoplasmic reticulum] + 3 ADP [endoplasmic reticulum] + KLMA_80229_M9_misf [endoplasmic reticulum] | several | - | - | -
KLMA_80229_M9_ER demanosylation_s_ERAD3A_sec_Mns1p_complex | H2O[endoplasmic reticulum] + KLMA_80229_M9_misf_G1 [endoplasmic reticulum] → D-mannose [endoplasmic reticulum] + KLMA_80229_M9_misf_G2 [endoplasmic reticulum] | several | - | - | -
KLMA_80229_M9_ERNG_FL_NG_Htm1p_Pdi1P complex ER demanosylation | H2O[endoplasmic reticulum] + KLMA_80229_M9_misf_G2 [endoplasmic reticulum] → D-mannose [endoplasmic reticulum] + KLMA_80229_M9_misf_G3 [endoplasmic reticulum] | several | - | - | -
KLMA 80229 M9 cycle accumulation sec acc kar2p complex | 30 H2O[endoplasmic reticulum] + 30 ATP [endoplasmic reticulum] + KLMA_80229_M9_misf2 [endoplasmic reticulum] → 30 H+[endoplasmic reticulum] + 30 phosphate [endoplasmic reticulum] + 30 ADP [endoplasmic reticulum] + KLMA_80229_M9_misfolding_acc [endoplasmic reticulum] | several | - | - | -
KLMA_80235_GPI_removal of the unsaturated acyl chain at the sn-2 position of diacylglycerol to form lyso-GPI_Per1p | H2O[endoplasmic reticulum] + KLMA_80235_GPI_G2 [endoplasmic reticulum] → oleate [endoplasmic reticulum] + KLMA_80235_GPI_G3 [endoplasmic reticulum] | several | - | - | -
KLMA 80235 GPI G6 GPImisfoldII | H2O[endoplasmic reticulum] + KLMA_80235_GPI_G6_misf_G3 [endoplasmic reticulum] → 6-O-2-O-alpha-D-mannosyl-(1-2)-{alpha-D-mannosyl-2-O-((2-aminoethyl)phosphoryl)-(1-2)-alpha-D-mannosyl-(1-6)-2-O-((2-aminoethyl)phosphoryl)-alpha-D-mannosyl-(1-4)-alpha-D-glucosaminyl}-O-inositol-P-ceramide C (C26) [endoplasmic reticulum] + KLMA_80235_GPI_G6_misf_G4 [endoplasmic reticulum] | several | - | - | -
KLMA 80235 GPI G6 cycle accumulation sec acc kar2p complex | 70 H2O[endoplasmic reticulum] + 70 ATP [endoplasmic reticulum] + KLMA_80235_GPI_G6_misf2 [endoplasmic reticulum] → 70 H+[endoplasmic reticulum] + 70 phosphate [endoplasmic reticulum] + 70 ADP [endoplasmic reticulum] + KLMA_80235_GPI_G6_misfolding_acc [endoplasmic reticulum] | several | - | - | -
KLMA 80238 ERAD misfold sec Kar2p complex | 7 H2O[endoplasmic reticulum] + 7 ATP [endoplasmic reticulum] + KLMA_80238 [endoplasmic reticulum] → 7 H+[endoplasmic reticulum] + 7 phosphate [endoplasmic reticulum] + 7 ADP [endoplasmic reticulum] + KLMA_80238_misf [endoplasmic reticulum] | several | - | - | -
KLMA 80238 cycle accumulation sec acc kar2p complex | 70 H2O[endoplasmic reticulum] + 70 ATP [endoplasmic reticulum] + KLMA_80238_misf2 [endoplasmic reticulum] → 70 H+[endoplasmic reticulum] + 70 phosphate [endoplasmic reticulum] + 70 ADP [endoplasmic reticulum] + KLMA_80238_misfolding_acc [endoplasmic reticulum] | several | - | - | -
KLMA_80238_s_COPII_normal_ERGL1A_sec_Sec12p_Sar1p_Sec23p_Sec24p_Erv29p_Bet1p_Bos1p_complex Pre budding complex forming for soluble proteins | H2O[endoplasmic reticulum] + GTP [endoplasmic reticulum] + KLMA_80238 [endoplasmic reticulum] → H+[endoplasmic reticulum] + GDP [endoplasmic reticulum] + phosphate [endoplasmic reticulum] + KLMA_80238_COP_coated [endoplasmic reticulum] | several | - | - | -
KLMA_80238_COPII_common_ERGLA_Sec12p_Sar1p_Sec23p_Sec24p_Erv29p COPII formation | KLMA_80238_COP_coated [endoplasmic reticulum] → KLMA 80238 COP coated [cytoplasm] | several | - | - | -
KLMA_80238_COPII_common_ERGLA_Ypt1p_Uso1p_bug1p_Bet3p_Bet5p_Trs20p_Trs23p_Trs31p_Trs33p COPII fusion | H2O [cytoplasm] + GTP [cytoplasm] + KLMA 80238 COP coated [cytoplasm] → H+ [cytoplasm] + phosphate [cytoplasm] + GDP [cytoplasm] + KLMA_80238[Golgi] [Golgi] | several | - | - | -
KLMA 80273 ERAD misfold sec Kar2p complex | 14 H2O[endoplasmic reticulum] + 14 ATP [endoplasmic reticulum] + KLMA_80273 [endoplasmic reticulum] → 14 H+[endoplasmic reticulum] + 14 phosphate [endoplasmic reticulum] + 14 ADP [endoplasmic reticulum] + KLMA_80273_misf [endoplasmic reticulum] | several | - | - | -
KLMA 80273 cycle accumulation sec acc kar2p complex | 140 H2O[endoplasmic reticulum] + 140 ATP [endoplasmic reticulum] + KLMA_80273_misf2 [endoplasmic reticulum] → 140 H+[endoplasmic reticulum] + 140 phosphate [endoplasmic reticulum] + 140 ADP [endoplasmic reticulum] + KLMA_80273_misfolding_acc [endoplasmic reticulum] | several | - | - | -
KLMA_80273_COPII_TransM_ERGL1B_sec_Sec12p_Sar1p_Sec23p_Sec24p_Bet1p_Bos1p_complex Pre budding complex forming for soluble proteins | H2O[endoplasmic reticulum] + GTP [endoplasmic reticulum] + KLMA_80273 [endoplasmic reticulum] → H+[endoplasmic reticulum] + GDP [endoplasmic reticulum] + phosphate [endoplasmic reticulum] + KLMA_80273_COP_coated [endoplasmic reticulum] | several | - | - | -
KLMA_80273_COPII_common_ERGLA_Sec12p_Sar1p_Sec23p_Sec24p_Erv29p COPII formation | KLMA_80273_COP_coated [endoplasmic reticulum] → KLMA 80273 COP coated [cytoplasm] | several | - | - | -
KLMA_80273_COPII_common_ERGLA_Ypt1p_Uso1p_bug1p_Bet3p_Bet5p_Trs20p_Trs23p_Trs31p_Trs33p COPII fusion | H2O [cytoplasm] + GTP [cytoplasm] + KLMA 80273 COP coated [cytoplasm] → H+ [cytoplasm] + phosphate [cytoplasm] + GDP [cytoplasm] + KLMA_80273[Golgi] [Golgi] | several | - | - | -
KLMA_80276_ERNG_FLI_NG_Cwh41p_complex ER Glycan trimming I | 3 H2O[endoplasmic reticulum] + KLMA_80276_G3M9 [endoplasmic reticulum] → 3 D-glucose[endoplasmic reticulum] + KLMA_80276_G2M9 [endoplasmic reticulum] | several | - | - | -
KLMA_80276_ERNG_FLII_NG_Rot2p_complex ER Glycan trimming II | 3 H2O[endoplasmic reticulum] + KLMA_80276_G2M9 [endoplasmic reticulum] → 3 D-glucose[endoplasmic reticulum] + KLMA_80276_G1M9 [endoplasmic reticulum] | several | - | - | -
KLMA_80276_ERNG_FLIII_NG_Rot2p_complex ER Glycan trimming III | 3 H2O[endoplasmic reticulum] + KLMA_80276_G1M9 [endoplasmic reticulum] → 3 D-glucose[endoplasmic reticulum] + KLMA_80276_M9 [endoplasmic reticulum] | several | - | - | -
KLMA_80276_ERNG_FLIV_NG_Mns1p_complex ER demanosylation I | 3 H2O[endoplasmic reticulum] + KLMA_80276_M9 [endoplasmic reticulum] → 3 D-mannose [endoplasmic reticulum] + KLMA_80276_M8 [endoplasmic reticulum] | several | - | - | -
KLMA_80276_M8_COPII_TransM_ERGL1B_sec_Sec12p_Sar1p_Sec23p_Sec24p_Bet1p_Bos1p_complex Pre budding complex forming for soluble proteins | H2O[endoplasmic reticulum] + GTP [endoplasmic reticulum] + KLMA_80276_M8 [endoplasmic reticulum] → H+[endoplasmic reticulum] + GDP [endoplasmic reticulum] + phosphate [endoplasmic reticulum] + KLMA_80276_M8_COP_coated [endoplasmic reticulum] | several | - | - | -
KLMA_80276_M8_COPII_common_ERGLA_Sec12p_Sar1p_Sec23p_Sec24p_Erv29p COPII formation | KLMA_80276_M8_COP_coated [endoplasmic reticulum] → KLMA 80276 M8 COP coated [cytoplasm] | several | - | - | -
KLMA_80276_M8_COPII_common_ERGLA_Ypt1p_Uso1p_bug1p_Bet3p_Bet5p_Trs20p_Trs23p_Trs31p_Trs33p COPII fusion | H2O [cytoplasm] + GTP [cytoplasm] + KLMA 80276 M8 COP coated [cytoplasm] → H+ [cytoplasm] + phosphate [cytoplasm] + GDP [cytoplasm] + KLMA 80276 M8[Golgi] [Golgi] | several | - | - | -
KLMA 80276 M9 ERAD misfold sec Kar2p complex | 11 H2O[endoplasmic reticulum] + 11 ATP [endoplasmic reticulum] + KLMA_80276_M9 [endoplasmic reticulum] → 11 H+[endoplasmic reticulum] + 11 phosphate [endoplasmic reticulum] + 11 ADP [endoplasmic reticulum] + KLMA_80276_M9_misf [endoplasmic reticulum] | several | - | - | -
KLMA_80122_GPI_the luminal part of the protein is attached to a GPI anchor via a phosphoethanolaminethe luminal part of the protein is attached to a GPI anchor via a phosphoethanolamine_GPIR_complex | 6-O-2-O-((2-aminoethyl)phosphoryl)-alpha-D-mannosyl-(1-2)-{alpha-D-mannosyl-2-O-((2-aminoethyl)phosphoryl)-(1-2)-alpha-D-mannosyl-(1-6)-2-O-((2-aminoethyl)phosphoryl)-alpha-D-mannosyl-(1-4)-alpha-D-glucosaminyl}-O-acyl-1-phosphatidyl-1D-myo-inositol [endoplasmic reticulum] + KLMA_80122 [endoplasmic reticulum] → H2O[endoplasmic reticulum] + KLMA_80122_GPI_G1 [endoplasmic reticulum] | several | - | - | -
KLMA_80122_GPI_removes the acyl chain from the inositol_Bst1p | KLMA_80122_GPI_G1 [endoplasmic reticulum] → palmitate [endoplasmic reticulum membrane] + KLMA_80122_GPI_G2 [endoplasmic reticulum] | several | - | - | -
KLMA_80276_M9_ER demanosylation_s_ERAD3A_sec_Mns1p_complex | 3 H2O[endoplasmic reticulum] + KLMA_80276_M9_misf_G1 [endoplasmic reticulum] → 3 D-mannose [endoplasmic reticulum] + KLMA_80276_M9_misf_G2 [endoplasmic reticulum] | several | - | - | -
KLMA_80276_M9_ERNG_FL_NG_Htm1p_Pdi1P complex ER demanosylation | 3 H2O[endoplasmic reticulum] + KLMA_80276_M9_misf_G2 [endoplasmic reticulum] → 3 D-mannose [endoplasmic reticulum] + KLMA_80276_M9_misf_G3 [endoplasmic reticulum] | several | - | - | -
KLMA 80276 M9 cycle accumulation sec acc kar2p complex | 110 H2O[endoplasmic reticulum] + 110 ATP [endoplasmic reticulum] + KLMA_80276_M9_misf2 [endoplasmic reticulum] → 110 H+[endoplasmic reticulum] + 110 phosphate [endoplasmic reticulum] + 110 ADP [endoplasmic reticulum] + KLMA_80276_M9_misfolding_acc [endoplasmic reticulum] | several | - | - | -
KLMA_80292_ERNG_FLI_NG_Cwh41p_complex ER Glycan trimming I | H2O[endoplasmic reticulum] + KLMA_80292_G3M9 [endoplasmic reticulum] → D-glucose[endoplasmic reticulum] + KLMA_80292_G2M9 [endoplasmic reticulum] | several | - | - | -
KLMA_80292_ERNG_FLII_NG_Rot2p_complex ER Glycan trimming II | H2O[endoplasmic reticulum] + KLMA_80292_G2M9 [endoplasmic reticulum] → D-glucose[endoplasmic reticulum] + KLMA_80292_G1M9 [endoplasmic reticulum] | several | - | - | -
KLMA_80292_ERNG_FLIII_NG_Rot2p_complex ER Glycan trimming III | H2O[endoplasmic reticulum] + KLMA_80292_G1M9 [endoplasmic reticulum] → D-glucose[endoplasmic reticulum] + KLMA_80292_M9 [endoplasmic reticulum] | several | - | - | -
KLMA_80292_ERNG_FLIV_NG_Mns1p_complex ER demanosylation I | H2O[endoplasmic reticulum] + KLMA_80292_M9 [endoplasmic reticulum] → D-mannose [endoplasmic reticulum] + KLMA_80292_M8 [endoplasmic reticulum] | several | - | - | -
KLMA_80292_M8_COPII_TransM_ERGL1B_sec_Sec12p_Sar1p_Sec23p_Sec24p_Bet1p_Bos1p_complex Pre budding complex forming for soluble proteins | H2O[endoplasmic reticulum] + GTP [endoplasmic reticulum] + KLMA_80292_M8 [endoplasmic reticulum] → H+[endoplasmic reticulum] + GDP [endoplasmic reticulum] + phosphate [endoplasmic reticulum] + KLMA_80292_M8_COP_coated [endoplasmic reticulum] | several | - | - | -
KLMA_80292_M8_COPII_common_ERGLA_Sec12p_Sar1p_Sec23p_Sec24p_Erv29p COPII formation | KLMA_80292_M8_COP_coated [endoplasmic reticulum] → KLMA 80292 M8 COP coated [cytoplasm] | several | - | - | -
KLMA_80292_M8_COPII_common_ERGLA_Ypt1p_Uso1p_bug1p_Bet3p_Bet5p_Trs20p_Trs23p_Trs31p_Trs33p COPII fusion | H2O [cytoplasm] + GTP [cytoplasm] + KLMA 80292 M8 COP coated [cytoplasm] → H+ [cytoplasm] + phosphate [cytoplasm] + GDP [cytoplasm] + KLMA 80292 M8[Golgi] [Golgi] | several | - | - | -
KLMA 80292 M9 ERAD misfold sec Kar2p complex | 13 H2O[endoplasmic reticulum] + 13 ATP [endoplasmic reticulum] + KLMA_80292_M9 [endoplasmic reticulum] → 13 H+[endoplasmic reticulum] + 13 phosphate [endoplasmic reticulum] + 13 ADP [endoplasmic reticulum] + KLMA_80292_M9_misf [endoplasmic reticulum] | several | - | - | -
KLMA_80292_M9_ER demanosylation_s_ERAD3A_sec_Mns1p_complex | H2O[endoplasmic reticulum] + KLMA_80292_M9_misf_G1 [endoplasmic reticulum] → D-mannose [endoplasmic reticulum] + KLMA_80292_M9_misf_G2 [endoplasmic reticulum] | several | - | - | -
KLMA_80292_M9_ERNG_FL_NG_Htm1p_Pdi1P complex ER demanosylation | H2O[endoplasmic reticulum] + KLMA_80292_M9_misf_G2 [endoplasmic reticulum] → D-mannose [endoplasmic reticulum] + KLMA_80292_M9_misf_G3 [endoplasmic reticulum] | several | - | - | -
KLMA 80292 M9 cycle accumulation sec acc kar2p complex | 130 H2O[endoplasmic reticulum] + 130 ATP [endoplasmic reticulum] + KLMA_80292_M9_misf2 [endoplasmic reticulum] → 130 H+[endoplasmic reticulum] + 130 phosphate [endoplasmic reticulum] + 130 ADP [endoplasmic reticulum] + KLMA_80292_M9_misfolding_acc [endoplasmic reticulum] | several | - | - | -
KLMA 80322 OG M1 ERAD misfold sec Kar2p complex | 2 H2O[endoplasmic reticulum] + 2 ATP [endoplasmic reticulum] + KLMA_80322_OG_M1 [endoplasmic reticulum] → 2 H+[endoplasmic reticulum] + 2 phosphate [endoplasmic reticulum] + 2 ADP [endoplasmic reticulum] + KLMA_80322_OG_M1_misf [endoplasmic reticulum] | several | - | - | -
KLMA 80322 OG M1 cycle accumulation sec acc kar2p complex | 20 H2O[endoplasmic reticulum] + 20 ATP [endoplasmic reticulum] + KLMA_80322_OG_M1_misf2 [endoplasmic reticulum] → 20 H+[endoplasmic reticulum] + 20 phosphate [endoplasmic reticulum] + 20 ADP [endoplasmic reticulum] + KLMA_80322_OG_M1_misfolding_acc [endoplasmic reticulum] | several | - | - | -
KLMA_80322_OG_M1_COPII_TransM_ERGL1B_sec_Sec12p_Sar1p_Sec23p_Sec24p_Bet1p_Bos1p_complex Pre budding complex forming for soluble proteins | H2O[endoplasmic reticulum] + GTP [endoplasmic reticulum] + KLMA_80322_OG_M1 [endoplasmic reticulum] → H+[endoplasmic reticulum] + GDP [endoplasmic reticulum] + phosphate [endoplasmic reticulum] + KLMA_80322_OG_M1_COP_coated [endoplasmic reticulum] | several | - | - | -
KLMA_80322_OG_M1_COPII_common_ERGLA_Sec12p_Sar1p_Sec23p_Sec24p_Erv29p COPII formation | KLMA_80322_OG_M1_COP_coated [endoplasmic reticulum] → KLMA 80322 OG M1 COP coated [cytoplasm] | several | - | - | -
KLMA_80322_OG_M1_COPII_common_ERGLA_Ypt1p_Uso1p_bug1p_Bet3p_Bet5p_Trs20p_Trs23p_Trs31p_Trs33p COPII fusion | H2O [cytoplasm] + GTP [cytoplasm] + KLMA 80322 OG M1 COP coated [cytoplasm] → H+ [cytoplasm] + phosphate [cytoplasm] + GDP [cytoplasm] + KLMA 80322 OG M1[Golgi] [Golgi] | several | - | - | -
KLMA_80337_GPI_removal of the unsaturated acyl chain at the sn-2 position of diacylglycerol to form lyso-GPI_Per1p | H2O[endoplasmic reticulum] + KLMA_80337_GPI_G2 [endoplasmic reticulum] → oleate [endoplasmic reticulum] + KLMA_80337_GPI_G3 [endoplasmic reticulum] | several | - | - | -
KLMA 80337 GPI G6 GPImisfoldII | H2O[endoplasmic reticulum] + KLMA_80337_GPI_G6_misf_G3 [endoplasmic reticulum] → 6-O-2-O-alpha-D-mannosyl-(1-2)-{alpha-D-mannosyl-2-O-((2-aminoethyl)phosphoryl)-(1-2)-alpha-D-mannosyl-(1-6)-2-O-((2-aminoethyl)phosphoryl)-alpha-D-mannosyl-(1-4)-alpha-D-glucosaminyl}-O-inositol-P-ceramide C (C26) [endoplasmic reticulum] + KLMA_80337_GPI_G6_misf_G4 [endoplasmic reticulum] | several | - | - | -
KLMA 80337 GPI G6 cycle accumulation sec acc kar2p complex | 20 H2O[endoplasmic reticulum] + 20 ATP [endoplasmic reticulum] + KLMA_80337_GPI_G6_misf2 [endoplasmic reticulum] → 20 H+[endoplasmic reticulum] + 20 phosphate [endoplasmic reticulum] + 20 ADP [endoplasmic reticulum] + KLMA_80337_GPI_G6_misfolding_acc [endoplasmic reticulum] | several | - | - | -
KLMA_80379_ERNG_FLI_NG_Cwh41p_complex ER Glycan trimming I | H2O[endoplasmic reticulum] + KLMA_80379_G3M9 [endoplasmic reticulum] → D-glucose[endoplasmic reticulum] + KLMA_80379_G2M9 [endoplasmic reticulum] | several | - | - | -
KLMA_80379_ERNG_FLII_NG_Rot2p_complex ER Glycan trimming II | H2O[endoplasmic reticulum] + KLMA_80379_G2M9 [endoplasmic reticulum] → D-glucose[endoplasmic reticulum] + KLMA_80379_G1M9 [endoplasmic reticulum] | several | - | - | -
KLMA_80379_ERNG_FLIII_NG_Rot2p_complex ER Glycan trimming III | H2O[endoplasmic reticulum] + KLMA_80379_G1M9 [endoplasmic reticulum] → D-glucose[endoplasmic reticulum] + KLMA_80379_M9 [endoplasmic reticulum] | several | - | - | -
KLMA_80379_ERNG_FLIV_NG_Mns1p_complex ER demanosylation I | H2O[endoplasmic reticulum] + KLMA_80379_M9 [endoplasmic reticulum] → D-mannose [endoplasmic reticulum] + KLMA_80379_M8 [endoplasmic reticulum] | several | - | - | -
KLMA_80379_M8_COPII_TransM_ERGL1B_sec_Sec12p_Sar1p_Sec23p_Sec24p_Bet1p_Bos1p_complex Pre budding complex forming for soluble proteins | H2O[endoplasmic reticulum] + GTP [endoplasmic reticulum] + KLMA_80379_M8 [endoplasmic reticulum] → H+[endoplasmic reticulum] + GDP [endoplasmic reticulum] + phosphate [endoplasmic reticulum] + KLMA_80379_M8_COP_coated [endoplasmic reticulum] | several | - | - | -
KLMA_80379_M8_COPII_common_ERGLA_Sec12p_Sar1p_Sec23p_Sec24p_Erv29p COPII formation | KLMA_80379_M8_COP_coated [endoplasmic reticulum] → KLMA 80379 M8 COP coated [cytoplasm] | several | - | - | -